AGORA2 Roseburia nov ERR171282: Terpenoid backbone biosynthesis
Organism: Roseburia nov ERR171282
14 reactions and 11 genes.

1. 1-deoxy-D-xylulose 5-phosphate synthase (DXPS), EC 4.1.3.37
   Glyceraldehyde 3-phosphate + H+ + Pyruvate → CO2 + 1-deoxy-D-xylulose 5-phosphate  (cytosol)
   Genes: ERR171282.contigs.RAST.CDS.2885

2. 1-deoxy-D-xylulose reductoisomerase, reversible (DXPRIr), EC 1.1.1.267
   1-deoxy-D-xylulose 5-phosphate + H+ + NADPH ⇌ 2-C-methyl-D-erythritol 4-phosphate + NADP+  (cytosol)
   Genes: ERR171282.contigs.RAST.CDS.1888

3. 2-C-methyl-D-erythritol 4-phosphate cytidylyltransferase (MEPCT), EC 2.7.7.60
   2-C-methyl-D-erythritol 4-phosphate + CTP + H+ → 4-(cytidine 5-diphospho)-2-C-methyl-D-erythritol + Diphosphate  (cytosol)
   Genes: ERR171282.contigs.RAST.CDS.2195 or ERR171282.contigs.RAST.CDS.2196 or ERR171282.contigs.RAST.CDS.46

4. 4-(cytidine 5-diphospho)-2-C-methyl-D-erythritol kinase (CDPMEK), EC 2.7.1.148
   4-(cytidine 5-diphospho)-2-C-methyl-D-erythritol + ATP → 2-phospho-4-(cytidine 5-diphospho)-2-C-methyl-D-erythritol + ADP + H+  (cytosol)
   Genes: ERR171282.contigs.RAST.CDS.1629

5. 2-C-methyl-D-erythritol 2,4-cyclodiphosphate synthase (MECDPS), EC 4.6.1.12
   2-phospho-4-(cytidine 5-diphospho)-2-C-methyl-D-erythritol → 2-C-methyl-D-erythritol 2,4-cyclodiphosphate + CMP  (cytosol)
   Genes: ERR171282.contigs.RAST.CDS.204

6. 2C-methyl-D-erythritol 2,4 cyclodiphosphate dehydratase (MECDPDH2), EC 1.17.7.1
   2-C-methyl-D-erythritol 2,4-cyclodiphosphate + NADH → 1-hydroxy-2-methyl-2-(E)-butenyl 4-diphosphate + H2O + NAD+  (cytosol)
   Genes: ERR171282.contigs.RAST.CDS.1890

7. 1-hydroxy-2-methyl-2-(E)-butenyl 4-diphosphate reductase (dmpp) (DMPPS), EC 1.17.1.2
   1-hydroxy-2-methyl-2-(E)-butenyl 4-diphosphate + H+ + NADH → Dimethylallyl diphosphate + H2O + NAD+  (cytosol)
   Genes: ERR171282.contigs.RAST.CDS.1925 or ERR171282.contigs.RAST.CDS.1926

8. 4-hydroxy-3-methylbut-2-enyl diphosphate reductase (NADP), reversible (DMPPS2r), EC 1.17.1.2
   1-hydroxy-2-methyl-2-(E)-butenyl 4-diphosphate + H+ + NADPH ⇌ Dimethylallyl diphosphate + H2O + NADP+  (cytosol)
   Genes: ERR171282.contigs.RAST.CDS.1925 or ERR171282.contigs.RAST.CDS.1926

9. 1-hydroxy-2-methyl-2-(E)-butenyl 4-diphosphate reductase (ipdp) (IPDPS), EC 1.17.1.2
   1-hydroxy-2-methyl-2-(E)-butenyl 4-diphosphate + H+ + NADH → H2O + Isopentenyl diphosphate + NAD+  (cytosol)
   Genes: ERR171282.contigs.RAST.CDS.1925 or ERR171282.contigs.RAST.CDS.1926

10. geranylgeranyltranstransferase (GGTT), EC 2.5.1.81
   2-trans,6-trans,10-trans-geranylgeranyl diphosphate(3-) + Isopentenyl diphosphate → all-trans-Pentaprenyl diphosphate + Diphosphate  (cytosol)
   Genes: ERR171282.contigs.RAST.CDS.1944

11. trans-pentaprenyltranstransferase (PPTT), EC 2.5.1.90
   Isopentenyl diphosphate + all-trans-Pentaprenyl diphosphate → all-trans-Hexaprenyl diphosphate + Diphosphate  (cytosol)
   Genes: ERR171282.contigs.RAST.CDS.1944

12. trans-hexaprenyltranstransferase (HEXTT), EC 2.5.1.30
   all-trans-Hexaprenyl diphosphate + Isopentenyl diphosphate → all-trans-Heptaprenyl diphosphate + Diphosphate  (cytosol)
   Genes: unknown gene and ERR171282.contigs.RAST.CDS.1944

13. all-trans-Heptaprenyltransferase (HETT), EC 2.5.1.90
   all-trans-Heptaprenyl diphosphate + Isopentenyl diphosphate → all-trans-Octaprenyl diphosphate + Diphosphate  (cytosol)

14. isopentenyl-diphosphateNAD(P)+ oxidoreductase (IPDPS2), EC 1.17.1.2
   1-hydroxy-2-methyl-2-(E)-butenyl 4-diphosphate + H+ + NADPH → H2O + Isopentenyl diphosphate + NADP+  (cytosol)
   Genes: ERR171282.contigs.RAST.CDS.1926 or ERR171282.contigs.RAST.CDS.1925